One subsystem of AGORA2 Escherichia coli DEC9D, a genome-scale metabolic model of Escherichia coli DEC9D, version 2.01: 6 reactions and 8 genes.

reaction | equation | compartment | EC | gene rule | PMID
Carnityl-CoA dehydratse | L-Carnitinyl-CoA <=> crotonobetainyl-CoA + Water | cytosol | 4.2.1.149 | BD26_RS00155 or WP_000004397.1 | -
2,3-dihydroxybenzoate adenylate synthase | 2,3-Dihydroxybenzoate + ATP + proton => (2,3-Dihydroxybenzoyl)adenylate + Diphosphate | cytosol | 2.7.7.58 | BD26_RS21350 | -
Protein arginine iminohydrolase | L-Arginyl-Protein + Water + proton <=> Ammonium + Protein L-citrulline | cytosol | - | BD26_RS21825 | -
NADPH protein-disulfide oxidoreductase | Nicotinamide adenine dinucleotide phosphate + Protein dithiol <=> proton + Nicotinamide adenine dinucleotide phosphate - reduced + Protein disulfide | cytosol | - | BD26_RS01620 | -
triphosphoribosyl-dephospho-CoA synthase | ATP + Dephospho-CoA + proton <=> Adenine + 2-(5-triphosphoribosyl)-3-dephospho-CoA | cytosol | - | WP_001295473.1 or BD26_RS11255 | -
Peptide-methionine thioredoxin-disulfide S-oxidoreductase | Water + Peptide-L-methionine + Oxidized thioredoxin <=> Peptide-L-methionine (R)-S-oxide + Reduced thioredoxin | cytosol | - | BD26_RS15300 | -

Genes: BD26_RS00155, WP_000004397.1, BD26_RS21350, BD26_RS21825, BD26_RS01620, WP_001295473.1, BD26_RS11255, BD26_RS15300

Subsystem: Others